A KEGG organism pathway
Organism: Halomonas sp. 1513 (Prokaryotes > Bacteria > other Gammaproteobacteria > Halomonas)
Genes are placed on KEGG's reference pathway by orthology. The organism may not use every step.

Reactions:
  3-Hydroxy-3-(4-methylpent-3-en-1-yl)glutaryl-CoA => 7-Methyl-3-oxo-6-octenoyl-CoA. 3-Hydroxy-3-(4-methylpent-3-en-1-yl)glutaryl-CoA <=> 7-Methyl-3-oxo-6-octenoyl-CoA + Acetate (R08090, EC 4.1.3.4). Catalysed by hydroxymethylglutaryl-CoA lyase: BWR19_11030, BWR19_11140.
  7-Methyl-3-oxo-6-octenoyl-CoA => 5-Methylhex-4-enoyl-CoA. 7-Methyl-3-oxo-6-octenoyl-CoA + CoA <=> 5-Methylhex-4-enoyl-CoA + Acetyl-CoA (R08091, EC 2.3.1.16). Catalysed by acetyl-CoA acyltransferase: BWR19_06905.
  (2E)-5-Methylhexa-2,4-dienoyl-CoA => 3-Hydroxy-5-methylhex-4-enoyl-CoA. (2E)-5-Methylhexa-2,4-dienoyl-CoA + H2O <=> 3-Hydroxy-5-methylhex-4-enoyl-CoA (R08093, EC 4.2.1.17). Catalysed by 3-hydroxyacyl-CoA dehydrogenase / enoyl-CoA hydratase / 3-hydroxybutyryl-CoA epimerase / enoyl-CoA isomerase: BWR19_06900.
  3-Hydroxy-5-methylhex-4-enoyl-CoA => 5-Methyl-3-oxo-4-hexenoyl-CoA. 3-Hydroxy-5-methylhex-4-enoyl-CoA + NAD+ <=> 5-Methyl-3-oxo-4-hexenoyl-CoA + NADH + H+ (R08094, EC 1.1.1.35). Catalysed by 3-hydroxyacyl-CoA dehydrogenase / enoyl-CoA hydratase / 3-hydroxybutyryl-CoA epimerase / enoyl-CoA isomerase: BWR19_06900.
  5-Methyl-3-oxo-4-hexenoyl-CoA => 3-Methylcrotonyl-CoA. 5-Methyl-3-oxo-4-hexenoyl-CoA + CoA <=> 3-Methylcrotonyl-CoA + Acetyl-CoA (R08095, EC 2.3.1.16). Catalysed by acetyl-CoA acyltransferase: BWR19_06905.
  cis-2-Methyl-5-isopropylhexa-2,5-dienoyl-CoA => 3-Hydroxy-2,6-dimethyl-5-methylene-heptanoyl-CoA. cis-2-Methyl-5-isopropylhexa-2,5-dienoyl-CoA + H2O <=> 3-Hydroxy-2,6-dimethyl-5-methylene-heptanoyl-CoA (R06411, EC 4.2.1.17). Catalysed by 3-hydroxyacyl-CoA dehydrogenase / enoyl-CoA hydratase / 3-hydroxybutyryl-CoA epimerase / enoyl-CoA isomerase: BWR19_06900.
  trans-2-Methyl-5-isopropylhexa-2,5-dienoyl-CoA => 3-Hydroxy-2,6-dimethyl-5-methylene-heptanoyl-CoA. trans-2-Methyl-5-isopropylhexa-2,5-dienoyl-CoA + H2O <=> 3-Hydroxy-2,6-dimethyl-5-methylene-heptanoyl-CoA (R06412, EC 4.2.1.17). Catalysed by 3-hydroxyacyl-CoA dehydrogenase / enoyl-CoA hydratase / 3-hydroxybutyryl-CoA epimerase / enoyl-CoA isomerase: BWR19_06900.

This pathway is Pinene, camphor and geraniol degradation - Halomonas sp. 1513.
KEGG pathway halo00907
Class: Metabolism > Metabolism of terpenoids and polyketides
